Pathway: Valine, leucine and isoleucine degradation - Leuconostoc mesenteroides KFRI-MG
KEGG pathway lmk00280
Organism: Leuconostoc mesenteroides KFRI-MG (Prokaryotes > Bacteria > Bacilli > Leuconostoc)
Projected from a reference pathway through KEGG orthologs, so not all of it need apply to this organism.
Class: Metabolism > Amino acid metabolism

## Reactions
  L-Leucine <=> 4-Methyl-2-oxopentanoate. L-Leucine + 2-Oxoglutarate <=> 4-Methyl-2-oxopentanoate + L-Glutamate (R01090, EC 2.6.1.42). Catalysed by branched-chain amino acid aminotransferase: LMES_1101.
  Enzyme N6-(dihydrolipoyl)lysine => Enzyme N6-(lipoyl)lysine. Enzyme N6-(dihydrolipoyl)lysine + NAD+ <=> Enzyme N6-(lipoyl)lysine + NADH + H+ (R07618, EC 1.8.1.4). Catalysed by dihydrolipoyl dehydrogenase: LMES_0665.
  Acetyl-CoA + Acetoacetyl-CoA => (S)-3-Hydroxy-3-methylglutaryl-CoA. (S)-3-Hydroxy-3-methylglutaryl-CoA + CoA <=> Acetyl-CoA + H2O + Acetoacetyl-CoA (R01978, EC 2.3.3.10). Catalysed by hydroxymethylglutaryl-CoA synthase: LMES_0993.
  (S)-3-Hydroxyisobutyrate <=> (S)-Methylmalonate semialdehyde. (S)-3-Hydroxyisobutyrate + NAD+ <=> (S)-Methylmalonate semialdehyde + NADH + H+ (R05066, EC 1.1.1.31). Catalysed by 3-hydroxyisobutyrate dehydrogenase: LMES_1818.
  L-Valine <=> 3-Methyl-2-oxobutanoic acid. L-Valine + 2-Oxoglutarate <=> 3-Methyl-2-oxobutanoic acid + L-Glutamate (R01214, EC 2.6.1.42). Catalysed by branched-chain amino acid aminotransferase: LMES_1101.
  L-Isoleucine <=> (S)-3-Methyl-2-oxopentanoic acid. L-Isoleucine + 2-Oxoglutarate <=> (S)-3-Methyl-2-oxopentanoic acid + L-Glutamate (R02199, EC 2.6.1.42). Catalysed by branched-chain amino acid aminotransferase: LMES_1101.
